Lipoic acid metabolism in Saccharomyces cerevisiae S288C
Subsystem of Model Exported from COBRA Toolbox (hongzhonglu/yeast_GEM_multi_omics_analysis), a genome-scale metabolic model of Saccharomyces cerevisiae S288C. It holds 4 reactions and 2 genes.

reaction | equation | compartment | EC | gene rule | PMID
r_4256: Putative lipoate-protein ligase A (EC 6.3.1.20) (Altered inheritance rate of mitochondria protein 22) | ATP + H+ + (R)-Lipoate => diphosphate + Lipoyl-AMP | cytoplasm | - | AIM22 | -
r_4258: [lipoyl-carrier protein]-L-lysine:lipoate ligase (AMP-forming) | ATP + (R)-Lipoate + Apoprotein => AMP + diphosphate + Protein N6-(lipoyl)lysine | cytoplasm | - | AIM22 | -
r_4280: octanoyl-[acp]:protein N6-octanoyltransferase | octanoyl-ACP + Apoprotein <=> ACP1 + Protein N6-(octanoyl)lysine | cytoplasm | - | LIP2 | -
r_4281: lipoyl-[acp]:protein N6-lipoyltransferase | Apoprotein + Lipoyl-[acp] <=> ACP1 + Protein N6-(lipoyl)lysine | cytoplasm | - | LIP2 | -

Genes: AIM22, LIP2